Limonene and pinene degradation in an organism or community that the file does not name (part 2 of 2)
Subsystem of irreversible_cochliobolus_maize_leaf_community (niazchebuet/mazie_CH), a genome-scale metabolic model of an organism or community that the file does not name. It holds 55 reactions and 36 genes.
The model file names no subsystems; reactions are grouped by the subsystem or pathway that their identifiers have in BiGG, VMH, KEGG or MetaCyc, so a group may be only a fragment of its pathway.

- Pinocarveol → Pinocarvone + H+ in the q. Pinocarveol dehydrogenase, encoded by GRMZM2G431708 or GRMZM2G041694.
- Pinocarveol → Pinocarvone + H+ in the cytosol. Pinocarveol dehydrogenase, encoded by GRMZM2G431708 or GRMZM2G041694.
- Pinocarveol → Pinocarvone + H+ in the compartment x. Pinocarveol dehydrogenase, encoded by GRMZM2G431708 or GRMZM2G041694.
- Pinocarveol → Pinocarvone + H+ in the d. Pinocarveol dehydrogenase, encoded by GRMZM2G431708 or GRMZM2G041694.
- Pinocarveol → Pinocarvone + H+ in the nucleus. Pinocarveol dehydrogenase, encoded by GRMZM2G431708 or GRMZM2G041694.
- Cis-2-Methyl-5-Isopropylhexa-2,5-Dienoyl-CoA + H2O → 3-Hydroxy-2,6-Dimethyl-5-Methylene-Heptanoyl-CoA in the compartment x. cis-2-Methyl-5-isopropylhexa-2,5-dienoyl-CoA hydro-lyase, encoded by GRMZM2G132903 or GRMZM2G033491 or GRMZM2G132903 or GRMZM2G094655 or GRMZM2G033491 or GRMZM2G094655.
- NAD + 3-Hydroxy-2,6-Dimethyl-5-Methylene-Heptanoyl-CoA → 2,6-Dimethyl-5-Methylene-3-Oxo-Heptanoyl-CoA + H+ + NADH in the compartment x. 3-Hydroxy-2,6-dimethyl-5-methylene-heptanoyl-CoA dehydrogenase, encoded by GRMZM2G431708 or GRMZM2G041694.
- CoA + 2,6-Dimethyl-5-Methylene-3-Oxo-Heptanoyl-CoA → 3-Isopropylbut-3-Enoyl-CoA + Propanoyl-CoA in the compartment x. 2,6-Dimethyl-5-methylene-3-oxo-heptanoyl-CoA C-acetyltransferase, encoded by GRMZM2G075145.
- Trans-2-Methyl-5-Isopropylhexa-2,5-Dienoyl-CoA + H2O → 3-Hydroxy-2,6-Dimethyl-5-Methylene-Heptanoyl-CoA in the compartment x. trans-2-Methyl-5-isopropylhexa-2,5-dienoyl-CoA hydro-lyase, encoded by GRMZM2G132903 or GRMZM2G033491 or GRMZM2G132903 or GRMZM2G094655 or GRMZM2G033491 or GRMZM2G094655.
- 3-Hydroxy-2,6-Dimethyl-5-Methylene-Heptanoyl-CoA + NAD → 2,6-Dimethyl-5-Methylene-3-Oxo-Heptanoyl-CoA + H+ + NADH in the cytosol. 3-Hydroxy-2,6-dimethyl-5-methylene-heptanoyl-CoA dehydrogenase, encoded by GRMZM2G431708 or GRMZM2G041694.
- CoA + 2,6-Dimethyl-5-Methylene-3-Oxo-Heptanoyl-CoA → 3-Isopropylbut-3-Enoyl-CoA + Propanoyl-CoA in the cytosol. 2,6-Dimethyl-5-methylene-3-oxo-heptanoyl-CoA C-acetyltransferase, encoded by GRMZM2G075145.
- 3-Hydroxy-2,6-Dimethyl-5-Methylene-Heptanoyl-CoA + NAD → 2,6-Dimethyl-5-Methylene-3-Oxo-Heptanoyl-CoA + H+ + NADH in the compartment p. 3-Hydroxy-2,6-dimethyl-5-methylene-heptanoyl-CoA dehydrogenase, encoded by GRMZM2G431708 or GRMZM2G041694.
- CoA + 2,6-Dimethyl-5-Methylene-3-Oxo-Heptanoyl-CoA → 3-Isopropylbut-3-Enoyl-CoA + Propanoyl-CoA in the compartment p. 2,6-Dimethyl-5-methylene-3-oxo-heptanoyl-CoA C-acetyltransferase, encoded by GRMZM2G075145.
- H2O + 3-Isopropylbut-3-Enoyl-CoA → 3-Isopropyl-3-Butenoic Acid + CoA in the compartment p. 3-Isopropylbut-3-enoyl-CoA thioesterase, encoded by GRMZM2G007489 or GRMZM2G143955 or GRMZM2G007489 or GRMZM2G344476 or GRMZM2G143955 or GRMZM2G344476.
- 3-Hydroxy-2,6-Dimethyl-5-Methylene-Heptanoyl-CoA + NAD → 2,6-Dimethyl-5-Methylene-3-Oxo-Heptanoyl-CoA + H+ + NADH in the d. 3-Hydroxy-2,6-dimethyl-5-methylene-heptanoyl-CoA dehydrogenase, encoded by GRMZM2G431708 or GRMZM2G041694.
- CoA + 2,6-Dimethyl-5-Methylene-3-Oxo-Heptanoyl-CoA → 3-Isopropylbut-3-Enoyl-CoA + Propanoyl-CoA in the d. 2,6-Dimethyl-5-methylene-3-oxo-heptanoyl-CoA C-acetyltransferase, encoded by GRMZM2G075145.
- 3-Hydroxy-2,6-Dimethyl-5-Methylene-Heptanoyl-CoA + NAD → 2,6-Dimethyl-5-Methylene-3-Oxo-Heptanoyl-CoA + H+ + NADH in the nucleus. 3-Hydroxy-2,6-dimethyl-5-methylene-heptanoyl-CoA dehydrogenase, encoded by GRMZM2G431708 or GRMZM2G041694.
- CoA + 2,6-Dimethyl-5-Methylene-3-Oxo-Heptanoyl-CoA → 3-Isopropylbut-3-Enoyl-CoA + Propanoyl-CoA in the nucleus. 2,6-Dimethyl-5-methylene-3-oxo-heptanoyl-CoA C-acetyltransferase, encoded by GRMZM2G075145.
- 3-Hydroxy-2,6-Dimethyl-5-Methylene-Heptanoyl-CoA + NAD → 2,6-Dimethyl-5-Methylene-3-Oxo-Heptanoyl-CoA + NADH + H+ in the q. 3-Hydroxy-2,6-dimethyl-5-methylene-heptanoyl-CoA dehydrogenase, encoded by GRMZM2G431708 or GRMZM2G041694.
- CoA + 2,6-Dimethyl-5-Methylene-3-Oxo-Heptanoyl-CoA → 3-Isopropylbut-3-Enoyl-CoA + Propanoyl-CoA in the q. 2,6-Dimethyl-5-methylene-3-oxo-heptanoyl-CoA C-acetyltransferase, encoded by GRMZM2G075145.
- H2O + 3-Isopropylbut-3-Enoyl-CoA → 3-Isopropyl-3-Butenoic Acid + CoA in the q. 3-Isopropylbut-3-enoyl-CoA thioesterase, encoded by GRMZM2G007489 or GRMZM2G143955 or GRMZM2G007489 or GRMZM2G344476 or GRMZM2G143955 or GRMZM2G344476.
- Acceptor + 2-Hydroxy-4-Isopropenylcyclohexane-1-Carboxyl-CoA → 4-Isopropenyl-2-Oxy-Cyclohexanecarboxyl-CoA + Donor-H2 in the q. rxn07103, encoded by GRMZM2G431708 or GRMZM2G041694.
- (-)-Alpha-Pinene + Oxygen + Donor-H2 → Myrtenol + H2O + Acceptor in the q. alpha-Pinene dehydrogenase, encoded by GRMZM2G062151 or AC209987.4_FG002 or GRMZM2G062151 or GRMZM2G075161 or GRMZM2G062151 or GRMZM2G159353 or GRMZM2G062151 or GRMZM2G470442 or GRMZM2G062151 or GRMZM2G143235 or GRMZM2G062151 or GRMZM2G103773 or GRMZM2G062151 or GRMZM2G140915 or GRMZM2G062151 or GRMZM2G058925 or GRMZM2G062151 or GRMZM2G015542 or GRMZM2G062151 or GRMZM2G013956 or GRMZM2G062151 or GRMZM2G431288 or GRMZM2G062151 or GRMZM2G013357 or GRMZM2G062151 or GRMZM2G057086 or GRMZM2G062151 or GRMZM2G012391 or GRMZM2G062151 or GRMZM2G167986 or GRMZM2G062151 or GRMZM2G013082 or GRMZM2G062151 or GRMZM2G070109 or GRMZM2G062151 or GRMZM2G350020 or GRMZM2G062151 or AC205536.3_FG003 or GRMZM2G062151 or GRMZM2G004161 or GRMZM2G062151 or GRMZM2G078373 or GRMZM2G062151 or AC210173.4_FG005 or GRMZM2G062151 or GRMZM2G012966 or AC209987.4_FG002 or GRMZM2G075161 or AC209987.4_FG002 or GRMZM2G159353 or AC209987.4_FG002 or GRMZM2G470442 or AC209987.4_FG002 or GRMZM2G143235 or AC209987.4_FG002 or GRMZM2G103773 or AC209987.4_FG002 or GRMZM2G140915 or AC209987.4_FG002 or GRMZM2G058925 or AC209987.4_FG002 or GRMZM2G015542 or AC209987.4_FG002 or GRMZM2G013956 or AC209987.4_FG002 or GRMZM2G431288 or AC209987.4_FG002 or GRMZM2G013357 or AC209987.4_FG002 or GRMZM2G057086 or AC209987.4_FG002 or GRMZM2G012391 or AC209987.4_FG002 or GRMZM2G167986 or AC209987.4_FG002 or GRMZM2G013082 or AC209987.4_FG002 or GRMZM2G070109 or AC209987.4_FG002 or GRMZM2G350020 or AC209987.4_FG002 or AC205536.3_FG003 or AC209987.4_FG002 or GRMZM2G004161 or AC209987.4_FG002 or GRMZM2G078373 or AC209987.4_FG002 or AC210173.4_FG005 or AC209987.4_FG002 or GRMZM2G012966 or GRMZM2G075161 or GRMZM2G159353 or GRMZM2G075161 or GRMZM2G470442 or GRMZM2G075161 or GRMZM2G143235 or GRMZM2G075161 or GRMZM2G103773 or GRMZM2G075161 or GRMZM2G140915 or GRMZM2G075161 or GRMZM2G058925 or GRMZM2G075161 or GRMZM2G015542 or GRMZM2G075161 or GRMZM2G013956 or GRMZM2G075161 or GRMZM2G431288 or GRMZM2G075161 or GRMZM2G013357 or GRMZM2G075161 or GRMZM2G057086 or GRMZM2G075161 or GRMZM2G012391 or GRMZM2G075161 or GRMZM2G167986 or GRMZM2G075161 or GRMZM2G013082 or GRMZM2G075161 or GRMZM2G070109 or GRMZM2G075161 or GRMZM2G350020 or GRMZM2G075161 or AC205536.3_FG003 or GRMZM2G075161 or GRMZM2G004161 or GRMZM2G075161 or GRMZM2G078373 or GRMZM2G075161 or AC210173.4_FG005 or GRMZM2G075161 or GRMZM2G012966 or GRMZM2G159353 or GRMZM2G470442 or GRMZM2G159353 or GRMZM2G143235 or GRMZM2G159353 or GRMZM2G103773 or GRMZM2G159353 or GRMZM2G140915 or GRMZM2G159353 or GRMZM2G058925 or GRMZM2G159353 or GRMZM2G015542 or GRMZM2G159353 or GRMZM2G013956 or GRMZM2G159353 or GRMZM2G431288 or GRMZM2G159353 or GRMZM2G013357 or GRMZM2G159353 or GRMZM2G057086 or GRMZM2G159353 or GRMZM2G012391 or GRMZM2G159353 or GRMZM2G167986 or GRMZM2G159353 or GRMZM2G013082 or GRMZM2G159353 or GRMZM2G070109 or GRMZM2G159353 or GRMZM2G350020 or GRMZM2G159353 or AC205536.3_FG003 or GRMZM2G159353 or GRMZM2G004161 or GRMZM2G159353 or GRMZM2G078373 or GRMZM2G159353 or AC210173.4_FG005 or GRMZM2G159353 or GRMZM2G012966 or GRMZM2G470442 or GRMZM2G143235 or GRMZM2G470442 or GRMZM2G103773 or GRMZM2G470442 or GRMZM2G140915 or GRMZM2G470442 or GRMZM2G058925 or GRMZM2G470442 or GRMZM2G015542 or GRMZM2G470442 or GRMZM2G013956 or GRMZM2G470442 or GRMZM2G431288 or GRMZM2G470442 or GRMZM2G013357 or GRMZM2G470442 or GRMZM2G057086 or GRMZM2G470442 or GRMZM2G012391 or GRMZM2G470442 or GRMZM2G167986 or GRMZM2G470442 or GRMZM2G013082 or GRMZM2G470442 or GRMZM2G070109 or GRMZM2G470442 or GRMZM2G350020 or GRMZM2G470442 or AC205536.3_FG003 or GRMZM2G470442 or GRMZM2G004161 or GRMZM2G470442 or GRMZM2G078373 or GRMZM2G470442 or AC210173.4_FG005 or GRMZM2G470442 or GRMZM2G012966 or GRMZM2G143235 or GRMZM2G103773 or GRMZM2G143235 or GRMZM2G140915 or GRMZM2G143235 or GRMZM2G058925 or GRMZM2G143235 or GRMZM2G015542 or GRMZM2G143235 or GRMZM2G013956 or GRMZM2G143235 or GRMZM2G431288 or GRMZM2G143235 or GRMZM2G013357 or GRMZM2G143235 or GRMZM2G057086 or GRMZM2G143235 or GRMZM2G012391 or GRMZM2G143235 or GRMZM2G167986 or GRMZM2G143235 or GRMZM2G013082 or GRMZM2G143235 or GRMZM2G070109 or GRMZM2G143235 or GRMZM2G350020 or GRMZM2G143235 or AC205536.3_FG003 or GRMZM2G143235 or GRMZM2G004161 or GRMZM2G143235 or GRMZM2G078373 or GRMZM2G143235 or AC210173.4_FG005 or GRMZM2G143235 or GRMZM2G012966 or GRMZM2G103773 or GRMZM2G140915 or GRMZM2G103773 or GRMZM2G058925 or GRMZM2G103773 or GRMZM2G015542 or GRMZM2G103773 or GRMZM2G013956 or GRMZM2G103773 or GRMZM2G431288 or GRMZM2G103773 or GRMZM2G013357 or GRMZM2G103773 or GRMZM2G057086 or GRMZM2G103773 or GRMZM2G012391 or GRMZM2G103773 or GRMZM2G167986 or GRMZM2G103773 or GRMZM2G013082 or GRMZM2G103773 or GRMZM2G070109 or GRMZM2G103773 or GRMZM2G350020 or GRMZM2G103773 or AC205536.3_FG003 or GRMZM2G103773 or GRMZM2G004161 or GRMZM2G103773 or GRMZM2G078373 or GRMZM2G103773 or AC210173.4_FG005 or GRMZM2G103773 or GRMZM2G012966 or GRMZM2G140915 or GRMZM2G058925 or GRMZM2G140915 or GRMZM2G015542 or GRMZM2G140915 or GRMZM2G013956 or GRMZM2G140915 or GRMZM2G431288 or GRMZM2G140915 or GRMZM2G013357 or GRMZM2G140915 or GRMZM2G057086 or GRMZM2G140915 or GRMZM2G012391 or GRMZM2G140915 or GRMZM2G167986 or GRMZM2G140915 or GRMZM2G013082 or GRMZM2G140915 or GRMZM2G070109 or GRMZM2G140915 or GRMZM2G350020 or GRMZM2G140915 or AC205536.3_FG003 or GRMZM2G140915 or GRMZM2G004161 or GRMZM2G140915 or GRMZM2G078373 or GRMZM2G140915 or AC210173.4_FG005 or GRMZM2G140915 or GRMZM2G012966 or GRMZM2G058925 or GRMZM2G015542 or GRMZM2G058925 or GRMZM2G013956 or GRMZM2G058925 or GRMZM2G431288 or GRMZM2G058925 or GRMZM2G013357 or GRMZM2G058925 or GRMZM2G057086 or GRMZM2G058925 or GRMZM2G012391 or GRMZM2G058925 or GRMZM2G167986 or GRMZM2G058925 or GRMZM2G013082 or GRMZM2G058925 or GRMZM2G070109 or GRMZM2G058925 or GRMZM2G350020 or GRMZM2G058925 or AC205536.3_FG003 or GRMZM2G058925 or GRMZM2G004161 or GRMZM2G058925 or GRMZM2G078373 or GRMZM2G058925 or AC210173.4_FG005 or GRMZM2G058925 or GRMZM2G012966 or GRMZM2G015542 or GRMZM2G013956 or GRMZM2G015542 or GRMZM2G431288 or GRMZM2G015542 or GRMZM2G013357 or GRMZM2G015542 or GRMZM2G057086 or GRMZM2G015542 or GRMZM2G012391 or GRMZM2G015542 or GRMZM2G167986 or GRMZM2G015542 or GRMZM2G013082 or GRMZM2G015542 or GRMZM2G070109 or GRMZM2G015542 or GRMZM2G350020 or GRMZM2G015542 or AC205536.3_FG003 or GRMZM2G015542 or GRMZM2G004161 or GRMZM2G015542 or GRMZM2G078373 or GRMZM2G015542 or AC210173.4_FG005 or GRMZM2G015542 or GRMZM2G012966 or GRMZM2G013956 or GRMZM2G431288 or GRMZM2G013956 or GRMZM2G013357 or GRMZM2G013956 or GRMZM2G057086 or GRMZM2G013956 or GRMZM2G012391 or GRMZM2G013956 or GRMZM2G167986 or GRMZM2G013956 or GRMZM2G013082 or GRMZM2G013956 or GRMZM2G070109 or GRMZM2G013956 or GRMZM2G350020 or GRMZM2G013956 or AC205536.3_FG003 or GRMZM2G013956 or GRMZM2G004161 or GRMZM2G013956 or GRMZM2G078373 or GRMZM2G013956 or AC210173.4_FG005 or GRMZM2G013956 or GRMZM2G012966 or GRMZM2G431288 or GRMZM2G013357 or GRMZM2G431288 or GRMZM2G057086 or GRMZM2G431288 or GRMZM2G012391 or GRMZM2G431288 or GRMZM2G167986 or GRMZM2G431288 or GRMZM2G013082 or GRMZM2G431288 or GRMZM2G070109 or GRMZM2G431288 or GRMZM2G350020 or GRMZM2G431288 or AC205536.3_FG003 or GRMZM2G431288 or GRMZM2G004161 or GRMZM2G431288 or GRMZM2G078373 or GRMZM2G431288 or AC210173.4_FG005 or GRMZM2G431288 or GRMZM2G012966 or GRMZM2G013357 or GRMZM2G057086 or GRMZM2G013357 or GRMZM2G012391 or GRMZM2G013357 or GRMZM2G167986 or GRMZM2G013357 or GRMZM2G013082 or GRMZM2G013357 or GRMZM2G070109 or GRMZM2G013357 or GRMZM2G350020 or GRMZM2G013357 or AC205536.3_FG003 or GRMZM2G013357 or GRMZM2G004161 or GRMZM2G013357 or GRMZM2G078373 or GRMZM2G013357 or AC210173.4_FG005 or GRMZM2G013357 or GRMZM2G012966 or GRMZM2G057086 or GRMZM2G012391 or GRMZM2G057086 or GRMZM2G167986 or GRMZM2G057086 or GRMZM2G013082 or GRMZM2G057086 or GRMZM2G070109 or GRMZM2G057086 or GRMZM2G350020 or GRMZM2G057086 or AC205536.3_FG003 or GRMZM2G057086 or GRMZM2G004161 or GRMZM2G057086 or GRMZM2G078373 or GRMZM2G057086 or AC210173.4_FG005 or GRMZM2G057086 or GRMZM2G012966 or GRMZM2G012391 or GRMZM2G167986 or GRMZM2G012391 or GRMZM2G013082 or GRMZM2G012391 or GRMZM2G070109 or GRMZM2G012391 or GRMZM2G350020 or GRMZM2G012391 or AC205536.3_FG003 or GRMZM2G012391 or GRMZM2G004161 or GRMZM2G012391 or GRMZM2G078373 or GRMZM2G012391 or AC210173.4_FG005 or GRMZM2G012391 or GRMZM2G012966 or GRMZM2G167986 or GRMZM2G013082 or GRMZM2G167986 or GRMZM2G070109 or GRMZM2G167986 or GRMZM2G350020 or GRMZM2G167986 or AC205536.3_FG003 or GRMZM2G167986 or GRMZM2G004161 or GRMZM2G167986 or GRMZM2G078373 or GRMZM2G167986 or AC210173.4_FG005 or GRMZM2G167986 or GRMZM2G012966 or GRMZM2G013082 or GRMZM2G070109 or GRMZM2G013082 or GRMZM2G350020 or GRMZM2G013082 or AC205536.3_FG003 or GRMZM2G013082 or GRMZM2G004161 or GRMZM2G013082 or GRMZM2G078373 or GRMZM2G013082 or AC210173.4_FG005 or GRMZM2G013082 or GRMZM2G012966 or GRMZM2G070109 or GRMZM2G350020 or GRMZM2G070109 or AC205536.3_FG003 or GRMZM2G070109 or GRMZM2G004161 or GRMZM2G070109 or GRMZM2G078373 or GRMZM2G070109 or AC210173.4_FG005 or GRMZM2G070109 or GRMZM2G012966 or GRMZM2G350020 or AC205536.3_FG003 or GRMZM2G350020 or GRMZM2G004161 or GRMZM2G350020 or GRMZM2G078373 or GRMZM2G350020 or AC210173.4_FG005 or GRMZM2G350020 or GRMZM2G012966 or AC205536.3_FG003 or GRMZM2G004161 or AC205536.3_FG003 or GRMZM2G078373 or AC205536.3_FG003 or AC210173.4_FG005 or AC205536.3_FG003 or GRMZM2G012966 or GRMZM2G004161 or GRMZM2G078373 or GRMZM2G004161 or AC210173.4_FG005 or GRMZM2G004161 or GRMZM2G012966 or GRMZM2G078373 or AC210173.4_FG005 or GRMZM2G078373 or GRMZM2G012966 or AC210173.4_FG005 or GRMZM2G012966.
- Oxygen + Acceptor + Myrtenol → Myrtenal + 2 H2O + Donor-H2 in the q. Myrtenol dehydrogenase, encoded by GRMZM2G431708 or GRMZM2G041694.
- Perillyl-CoA + H2O → 2-Hydroxy-4-Isopropenylcyclohexane-1-Carboxyl-CoA in the q. 2-hydroxy-4-isopropenylcyclohexane-1-carboxyl-CoA hydro-lyase (fwd), encoded by GRMZM2G024482.
- 2-Hydroxy-4-Isopropenylcyclohexane-1-Carboxyl-CoA → Perillyl-CoA + H2O in the q. 2-hydroxy-4-isopropenylcyclohexane-1-carboxyl-CoA hydro-lyase (rev), encoded by GRMZM2G024482.